SRR9220699.asm1 (Gibbons-Lab/2021_microbiome_course_data): Methylglyoxal Metabolism
Organism: an organism or community that the file does not name
5 reactions and 9 genes.
The model file names no subsystems; reactions are grouped by the subsystem or pathway that their identifiers have in BiGG, VMH, KEGG or MetaCyc, so a group may be only a fragment of its pathway.

reaction | equation | compartment | EC | gene rule | PMID
Methylglyoxal synthase | Dihydroxyacetone phosphate -> Methylglyoxal + Phosphate | cytosol | 4.2.3.3 | k141_106_29 (can also be spontaneous) | -
Aldose reductase (methylglyoxal) | H+ + Methylglyoxal + NADPH -> Acetol cytosol + NADP+ | cytosol | 1.1.1.- | k141_14_47 or k141_21_14 or k141_50_3 or k141_51_105 or k141_59_37 | -
D-Lactaldehyde:NAD+ 1-oxidoreductase | H+ + Methylglyoxal + NADH -> D-Lactaldehyde + NAD+ | cytosol | 1.1.1.78, 1.1.1.79 | k141_21_14 or k141_59_37 | -
Lacaldehyde reductase (R-propane-1,2-diol forming) | H+ + D-Lactaldehyde + NADH <-> (R)-Propane-1,2-diol + NAD+ | cytosol | 1.1.1.77 | k141_21_14 or k141_2_5 or k141_59_37 | -
Lactoylglutathione lyase | Reduced glutathione + Methylglyoxal -> (R)-S-Lactoylglutathione | cytosol | 4.4.1.5 | k141_54_97 or k141_74_5 | -